De Novo Triacylglycerol Biosynthesis TG(22:4(7Z,10Z,13Z,16Z)/22:0/22:5(4Z,7Z,10Z,13Z,16Z)) (SMP0025260, PW026135)

Organism: Homo sapiens
Category: Metabolic

Reactions and transport:
1. NADH + Dihydroxyacetone phosphate + Hydrogen Ion => NAD + Glycerol 3-phosphate; catalysed by Glycerol-3-phosphate dehydrogenase [NAD(+)], cytoplasmic (GPD1)
2. Glycerol 3-phosphate + Adrenoyl-CoA => Coenzyme A + LPA(22:4(7Z,10Z,13Z,16Z)/0:0); catalysed by Glycerol-3-phosphate acyltransferase 1, mitochondrial (GPAM)
3. LPA(22:4(7Z,10Z,13Z,16Z)/0:0) + Docosanoyl-CoA => Coenzyme A + PA(22:4(7Z,10Z,13Z,16Z)/22:0); catalysed by 1-acyl-sn-glycerol-3-phosphate acyltransferase alpha (AGPAT1)
4. Water + PA(22:4(7Z,10Z,13Z,16Z)/22:0) => Phosphate + DG(22:4(7Z,10Z,13Z,16Z)/22:0/0:0); catalysed by Phosphatidate phosphatase LPIN1 (LPIN1)
5. Osbondoyl-CoA + DG(22:4(7Z,10Z,13Z,16Z)/22:0/0:0) => Coenzyme A + TG(22:4(7Z,10Z,13Z,16Z)/22:0/22:5(4Z,7Z,10Z,13Z,16Z)); catalysed by Diacylglycerol O-acyltransferase 1 (DGAT1)

Linked pathways:
Glycolysis via Dihydroxyacetone phosphate

Proteins:
Glycerol-3-phosphate acyltransferase 1, mitochondrial (GPAM, Q9HCL2); Glycerol-3-phosphate dehydrogenase [NAD(+)], cytoplasmic (GPD1, P21695); 1-acyl-sn-glycerol-3-phosphate acyltransferase alpha (AGPAT1, Q99943); Diacylglycerol O-acyltransferase 1 (DGAT1, O75907); Phosphatidate phosphatase LPIN1 (LPIN1, Q14693)

Metabolites:
Adrenoyl-CoA; Coenzyme A; DG(22:4(7Z,10Z,13Z,16Z)/22:0/0:0); Dihydroxyacetone phosphate; Docosanoyl-CoA; Glycerol 3-phosphate; Hydrogen Ion; LPA(22:4(7Z,10Z,13Z,16Z)/0:0); NAD; NADH; Osbondoyl-CoA; PA(22:4(7Z,10Z,13Z,16Z)/22:0); Phosphate; TG(22:4(7Z,10Z,13Z,16Z)/22:0/22:5(4Z,7Z,10Z,13Z,16Z)); Water

Description:
A triglyceride (TG, triacylglycerol, TAG, or triacylglyceride) is an ester derived from glycerol and three fatty acids. Triglycerides are the main constituents of body fat in humans and other animals, as well as vegetable fat. They are also present in the blood to enable the bidirectional transference of adipose fat and blood glucose from the liver, and are a major component of human skin oils. (Wikipedia) De novo biosynthesis of triglycerides is also known as the phosphatidic acid pathway, and it is mainly associated with the liver and adipose tissue. All membrane-localized enzymes are coloured dark green in the image. First, dihydroxyacetone phosphate (or glycerone phosphate) from glycolysis is used by the cytosolic enzyme glycerol-3-phosphate dehydrogenase [NAD(+)] to synthesize sn-glycerol 3-phosphate. Second, the mitochondrial outer membrane enzyme glycerol-3-phosphate acyltransferase esterifies an acyl-group to the sn-1 position of sn-glycerol 3-phosphate to form 1-acyl-sn-glycerol 3-phosphate (lysophosphatidic acid or LPA). The next three steps are localized to the endoplasmic reticulum membrane. The enzyme 1-acyl-sn-glycerol-3-phosphate acyltransferase converts LPA into phosphatidic acid (1,2-diacyl-sn-glycerol 3-phosphate) by esterifying an acyl-group to the sn-2 position of the glycerol backbone. Next, magnesium-dependent phosphatidate phosphatase catalyzes the conversion of phosphatidic acid into diacylglycerol. Last, the enzyme diacylglycerol O-acyltransferase synthesizes triacylglycerol from diacylglycerol and a fatty acyl-CoA.

References:
PMID 18238778, PMID 21873652, PMID 16214399, PMID 8944226, PMID 24549054, PMID 7772607, PMID 14702039, PMID 17974005